Pathway: Cornified envelope formation - Bifidobacterium adolescentis 22L
KEGG pathway badl04382
Organism: Bifidobacterium adolescentis 22L (Prokaryotes > Bacteria > Actinomycetota > Bifidobacterium)
Projected from a reference pathway through KEGG orthologs, so not all of it need apply to this organism.
Class: Organismal Systems > Development and regeneration

Genes
* BADO_1351: beta-D-xylosidase [K01201; EC 3.2.1.45]
* BADO_0280: aminopeptidase C [K01372; EC 3.4.22.40]
* BADO_1021: aminopeptidase C [K01372; EC 3.4.22.40]
